# Purine metabolism - Salmonella enterica subsp. enterica serovar Heidelberg B182
KEGG pathway shb00230
Organism: Salmonella enterica subsp. enterica serovar Heidelberg B182 (Prokaryotes > Bacteria > Enterobacteria > Salmonella)
The steps and any description are KEGG's general ones. This genome's genes are matched to them by orthology.
Class: Metabolism > Nucleotide metabolism

## De novo purine biosynthesis, PRPP + glutamine => IMP (module M00048, complete in this genome)
1) 5-Phospho-alpha-D-ribose 1-diphosphate + L-Glutamine => 5-Phosphoribosylamine. 5-Phosphoribosylamine + Diphosphate + L-Glutamate <=> L-Glutamine + 5-Phospho-alpha-D-ribose 1-diphosphate + H2O (R01072, EC 2.4.2.14). Catalysed by amidophosphoribosyltransferase: SU5_02957.
2) 5-Phosphoribosylamine => 5'-Phosphoribosylglycinamide. ATP + 5-Phosphoribosylamine + Glycine <=> ADP + Orthophosphate + 5'-Phosphoribosylglycinamide (R04144, EC 6.3.4.13). Catalysed by phosphoribosylamine---glycine ligase: SU5_0254.
3) 5'-Phosphoribosylglycinamide => 5'-Phosphoribosyl-N-formylglycinamide. 10-Formyltetrahydrofolate + 5'-Phosphoribosylglycinamide <=> Tetrahydrofolate + 5'-Phosphoribosyl-N-formylglycinamide (R04325, EC 2.1.2.2). Catalysed by phosphoribosylglycinamide formyltransferase 1: SU5_03100. Alternatively: Formate + ATP + 5'-Phosphoribosylglycinamide <=> ADP + Orthophosphate + 5'-Phosphoribosyl-N-formylglycinamide (R06974, EC 6.3.1.21). Catalysed by phosphoribosylglycinamide formyltransferase 2: SU5_02494.
4) 5'-Phosphoribosyl-N-formylglycinamide => 2-(Formamido)-N1-(5'-phosphoribosyl)acetamidine. ATP + 5'-Phosphoribosyl-N-formylglycinamide + L-Glutamine + H2O <=> ADP + Orthophosphate + 2-(Formamido)-N1-(5'-phosphoribosyl)acetamidine + L-Glutamate (R04463, EC 6.3.5.3). Catalysed by phosphoribosylformylglycinamidine synthase: SU5_03162.
5) 2-(Formamido)-N1-(5'-phosphoribosyl)acetamidine => Aminoimidazole ribotide. ATP + 2-(Formamido)-N1-(5'-phosphoribosyl)acetamidine <=> ADP + Orthophosphate + Aminoimidazole ribotide (R04208, EC 6.3.3.1). Catalysed by phosphoribosylformylglycinamidine cyclo-ligase: SU5_03099.
6) Aminoimidazole ribotide => 5-Carboxyamino-1-(5-phospho-D-ribosyl)imidazole. ATP + Aminoimidazole ribotide + HCO3- <=> ADP + Orthophosphate + 5-Carboxyamino-1-(5-phospho-D-ribosyl)imidazole (R07404, EC 6.3.4.18). Catalysed by 5-(carboxyamino)imidazole ribonucleotide synthase: SU5_01226.
7) 5-Carboxyamino-1-(5-phospho-D-ribosyl)imidazole <=> 1-(5-Phospho-D-ribosyl)-5-amino-4-imidazolecarboxylate (R07405, EC 5.4.99.18). Catalysed by 5-(carboxyamino)imidazole ribonucleotide mutase: SU5_01227.
8) 1-(5-Phospho-D-ribosyl)-5-amino-4-imidazolecarboxylate <=> 1-(5'-Phosphoribosyl)-5-amino-4-(N-succinocarboxamide)-imidazole. ATP + 1-(5-Phospho-D-ribosyl)-5-amino-4-imidazolecarboxylate + L-Aspartate <=> ADP + Orthophosphate + 1-(5'-Phosphoribosyl)-5-amino-4-(N-succinocarboxamide)-imidazole (R04591, EC 6.3.2.6). Catalysed by phosphoribosylaminoimidazole-succinocarboxamide synthase: SU5_03087.
9) 1-(5'-Phosphoribosyl)-5-amino-4-(N-succinocarboxamide)-imidazole <=> 1-(5'-Phosphoribosyl)-5-amino-4-imidazolecarboxamide. 1-(5'-Phosphoribosyl)-5-amino-4-(N-succinocarboxamide)-imidazole <=> Fumarate + 1-(5'-Phosphoribosyl)-5-amino-4-imidazolecarboxamide (R04559, EC 4.3.2.2). Catalysed by adenylosuccinate lyase: SU5_01858.
10) 1-(5'-Phosphoribosyl)-5-amino-4-imidazolecarboxamide => 1-(5'-Phosphoribosyl)-5-formamido-4-imidazolecarboxamide. 10-Formyltetrahydrofolate + 1-(5'-Phosphoribosyl)-5-amino-4-imidazolecarboxamide <=> Tetrahydrofolate + 1-(5'-Phosphoribosyl)-5-formamido-4-imidazolecarboxamide (R04560, EC 2.1.2.3). Catalysed by phosphoribosylaminoimidazolecarboxamide formyltransferase / IMP cyclohydrolase: SU5_0255.
11) 1-(5'-Phosphoribosyl)-5-formamido-4-imidazolecarboxamide <=> IMP. IMP + H2O <=> 1-(5'-Phosphoribosyl)-5-formamido-4-imidazolecarboxamide (R01127, EC 3.5.4.10). Catalysed by phosphoribosylaminoimidazolecarboxamide formyltransferase / IMP cyclohydrolase: SU5_0255.

## Guanine ribonucleotide biosynthesis, IMP => GDP,GTP (module M00050, complete in this genome)
1) IMP => Xanthosine 5'-phosphate. IMP + NAD+ + H2O <=> Xanthosine 5'-phosphate + NADH + H+ (R01130, EC 1.1.1.205). Catalysed by IMP dehydrogenase: SU5_03108.
2) Xanthosine 5'-phosphate => GMP. ATP + Xanthosine 5'-phosphate + Ammonia <=> AMP + Diphosphate + GMP (R01230, EC 6.3.5.2). Catalysed by GMP synthase (glutamine-hydrolysing): SU5_03039, SU5_03107. Alternatively: ATP + Xanthosine 5'-phosphate + L-Glutamine + H2O <=> AMP + Diphosphate + GMP + L-Glutamate (R01231, EC 6.3.5.2). Catalysed by GMP synthase (glutamine-hydrolysing): SU5_03039, SU5_03107.
3) GMP <=> GDP. ATP + GMP <=> ADP + GDP (R00332, EC 2.7.4.8). Catalysed by guanylate kinase: SU5_04217.
4) GDP <=> GTP. ATP + GDP <=> ADP + GTP (R00330, EC 2.7.4.6). Catalysed by nucleoside-diphosphate kinase: SU5_03123.

## Deoxyribonucleotide biosynthesis, ADP/GDP/CDP/UDP => dATP/dGTP/dCTP/dUTP (module M00053, complete in this genome)
1) ADP => dADP. dADP + Thioredoxin disulfide + H2O <=> Thioredoxin + ADP (R02017, EC 1.17.4.1). Catalysed by ribonucleoside-diphosphate reductase alpha chain: SU5_03292, SU5_02872; ribonucleoside-diphosphate reductase beta chain: SU5_02873, SU5_03293.
2) dADP <=> dATP. ATP + dADP <=> ADP + dATP (R01137, EC 2.7.4.6). Catalysed by nucleoside-diphosphate kinase: SU5_03123.
3) New starting compound: GDP => dGDP. dGDP + Thioredoxin disulfide + H2O <=> GDP + Thioredoxin (R02019, EC 1.17.4.1). Catalysed by ribonucleoside-diphosphate reductase alpha chain: SU5_03292, SU5_02872; ribonucleoside-diphosphate reductase beta chain: SU5_02873, SU5_03293.
4) dGDP <=> dGTP. ATP + dGDP <=> ADP + dGTP (R01857, EC 2.7.4.6). Catalysed by nucleoside-diphosphate kinase: SU5_03123.
5) New starting compound: CDP => dCDP. dCDP + Thioredoxin disulfide + H2O <=> Thioredoxin + CDP (R02024, EC 1.17.4.1). Catalysed by ribonucleoside-diphosphate reductase alpha chain: SU5_03292, SU5_02872; ribonucleoside-diphosphate reductase beta chain: SU5_02873, SU5_03293.
6) dCDP => dCTP. ATP + dCDP <=> ADP + dCTP (R02326, EC 2.7.4.6). Catalysed by nucleoside-diphosphate kinase: SU5_03123.
7) New starting compound: UDP => dUDP. dUDP + Thioredoxin disulfide + H2O <=> Thioredoxin + UDP (R02018, EC 1.17.4.1). Catalysed by ribonucleoside-diphosphate reductase alpha chain: SU5_03292, SU5_02872; ribonucleoside-diphosphate reductase beta chain: SU5_02873, SU5_03293.
8) dUDP => dUTP. ATP + dUDP <=> ADP + dUTP (R02331, EC 2.7.4.6). Catalysed by nucleoside-diphosphate kinase: SU5_03123.

## Adenine ribonucleotide degradation, AMP => Urate (module M00958, partly present)
1) AMP => IMP. Reaction R00181. No gene is listed for this step.
2) IMP => Inosine. IMP + H2O <=> Inosine + Orthophosphate (R01126, EC 3.1.3.5, 3.1.3.-). Catalysed by 5'-nucleotidase: SU5_01365; 5'/3'-nucleotidase: SU5_03408; 5'-nucleotidase / UDP-sugar diphosphatase: SU5_01188; GMP/IMP 5'-nucleotidase: SU5_03972.
3) From the substrate of step 1: AMP => Adenosine. AMP + H2O <=> Adenosine + Orthophosphate (R00183, EC 3.1.3.5). Catalysed by 5'-nucleotidase: SU5_01365; 5'/3'-nucleotidase: SU5_03408; 5'-nucleotidase / UDP-sugar diphosphatase: SU5_01188.
4) Adenosine => Inosine. Adenosine + H2O <=> Inosine + Ammonia (R01560, EC 3.5.4.4). Catalysed by adenosine deaminase: SU5_02076; purine-nucleoside/S-methyl-5'-thioadenosine phosphorylase / adenosine deaminase: SU5_03200.
5) Inosine <=> Hypoxanthine. Inosine + Orthophosphate <=> Hypoxanthine + alpha-D-Ribose 1-phosphate (R01863, EC 2.4.2.1). Catalysed by purine-nucleoside phosphorylase: SU5_03025; purine-nucleoside phosphorylase: SU5_0608; purine-nucleoside/S-methyl-5'-thioadenosine phosphorylase / adenosine deaminase: SU5_03200; purine/pyrimidine-nucleoside phosphorylase: SU5_01083.
6) Hypoxanthine => Xanthine. Reaction R01768 or R01769. No gene is listed for this step.
7) Xanthine => Urate. Reaction R02103 or R02107. No gene is listed for this step.

## Adenine ribonucleotide biosynthesis, IMP => ADP,ATP (module M00049, partly present)
1) IMP => N6-(1,2-Dicarboxyethyl)-AMP. Reaction R01135. No gene is listed for this step.
2) N6-(1,2-Dicarboxyethyl)-AMP => AMP. N6-(1,2-Dicarboxyethyl)-AMP <=> Fumarate + AMP (R01083, EC 4.3.2.2). Catalysed by adenylosuccinate lyase: SU5_01858.
3) AMP <=> ADP. ATP + AMP <=> 2 ADP (R00127, EC 2.7.4.3). Catalysed by adenylate kinase: SU5_01180.
4) ADP <=> ATP. ATP + NDP <=> ADP + Nucleoside triphosphate (R00331, EC 2.7.4.6). Catalysed by nucleoside-diphosphate kinase: SU5_03123.

## Guanine ribonucleotide degradation, GMP => Urate (module M00959, partly present)
1) GMP => Guanosine. GMP + H2O <=> Guanosine + Orthophosphate (R01227, EC 3.1.3.5, 3.1.3.-). Catalysed by 5'-nucleotidase: SU5_01365; 5'/3'-nucleotidase: SU5_03408; 5'-nucleotidase / UDP-sugar diphosphatase: SU5_01188; GMP/IMP 5'-nucleotidase: SU5_03972.
2) Guanosine <=> Guanine. Guanosine + Orthophosphate <=> Guanine + alpha-D-Ribose 1-phosphate (R02147, EC 2.4.2.1). Catalysed by purine-nucleoside phosphorylase: SU5_03025; purine-nucleoside phosphorylase: SU5_0608; purine-nucleoside/S-methyl-5'-thioadenosine phosphorylase / adenosine deaminase: SU5_03200; purine/pyrimidine-nucleoside phosphorylase: SU5_01083.
3) Guanine => Xanthine. Reaction R01676. No gene is listed for this step.
4) Xanthine => Urate. Reaction R02103 or R02107. No gene is listed for this step.

## Further reactions
5-Hydroxyisourate => 5-Hydroxy-2-oxo-4-ureido-2,5-dihydro-1H-imidazole-5-carboxylate. 5-Hydroxyisourate + H2O <=> 5-Hydroxy-2-oxo-4-ureido-2,5-dihydro-1H-imidazole-5-carboxylate (R06601, EC 3.5.2.17). Catalysed by 5-hydroxyisourate hydrolase: SU5_01728.
(S)-Allantoin <=> Allantoate. (S)-Allantoin + H2O <=> Allantoate (R02425, EC 3.5.2.5). Catalysed by allantoinase: SU5_01216.
D-Ribose 5-phosphate => 5-Phospho-alpha-D-ribose 1-diphosphate. ATP + D-Ribose 5-phosphate <=> AMP + 5-Phospho-alpha-D-ribose 1-diphosphate (R01049, EC 2.7.6.1). Catalysed by ribose-phosphate pyrophosphokinase: SU5_02384.
1-(5'-Phosphoribosyl)-5-amino-4-imidazolecarboxamide <=> 5-Amino-4-imidazolecarboxyamide. 1-(5'-Phosphoribosyl)-5-amino-4-imidazolecarboxamide + Diphosphate <=> 5-Amino-4-imidazolecarboxyamide + 5-Phospho-alpha-D-ribose 1-diphosphate (R04378, EC 2.4.2.7). Catalysed by adenine phosphoribosyltransferase: SU5_01175.
AMP => Adenine. AMP + H2O <=> Adenine + D-Ribose 5-phosphate (R00182, EC 3.2.2.4). Catalysed by AMP nucleosidase: SU5_02606; pyrimidine/purine-5'-nucleotide nucleosidase: SU5_03458.
Hypoxanthine => IMP. IMP + Diphosphate <=> Hypoxanthine + 5-Phospho-alpha-D-ribose 1-diphosphate (R01132, EC 2.4.2.8). Catalysed by hypoxanthine phosphoribosyltransferase: SU5_0812.
Adenine <=> Deoxyadenosine. Deoxyadenosine + Orthophosphate <=> Adenine + 2-Deoxy-D-ribose 1-phosphate (R02557, EC 2.4.2.1). Catalysed by purine-nucleoside phosphorylase: SU5_03025; purine-nucleoside phosphorylase: SU5_0608.
dAMP <=> dADP. ATP + dAMP <=> ADP + dADP (R01547, EC 2.7.4.3). Catalysed by adenylate kinase: SU5_01180.
dAMP <=> Deoxyadenosine. dAMP + H2O <=> Deoxyadenosine + Orthophosphate (R02088, EC 3.1.3.5, 3.1.3.89). Catalysed by 5'-nucleotidase: SU5_01365; 5'/3'-nucleotidase: SU5_03408; 5'-deoxynucleotidase: SU5_02925; 5'-nucleotidase / UDP-sugar diphosphatase: SU5_01188.
Deoxyadenosine => Deoxyinosine. Deoxyadenosine + H2O <=> Deoxyinosine + Ammonia (R02556, EC 3.5.4.4). Catalysed by adenosine deaminase: SU5_02076.
Deoxyinosine <=> Hypoxanthine. Deoxyinosine + Orthophosphate <=> Hypoxanthine + 2-Deoxy-D-ribose 1-phosphate (R02748, EC 2.4.2.1). Catalysed by purine-nucleoside phosphorylase: SU5_03025; purine-nucleoside phosphorylase: SU5_0608.
AMP <=> Adenine. AMP + Diphosphate <=> Adenine + 5-Phospho-alpha-D-ribose 1-diphosphate (R00190, EC 2.4.2.7). Catalysed by adenine phosphoribosyltransferase: SU5_01175.
Inosine <=> IMP. ATP + Inosine <=> ADP + IMP (R01131, EC 2.7.1.73). Catalysed by inosine kinase: SU5_01185.
Adenosine <=> Adenine. Adenosine + Orthophosphate <=> Adenine + alpha-D-Ribose 1-phosphate (R01561, EC 2.4.2.1). Catalysed by purine-nucleoside phosphorylase: SU5_03025; purine-nucleoside phosphorylase: SU5_0608; purine-nucleoside/S-methyl-5'-thioadenosine phosphorylase / adenosine deaminase: SU5_03200; purine/pyrimidine-nucleoside phosphorylase: SU5_01083.
Xanthine => Xanthosine 5'-phosphate. Xanthosine 5'-phosphate + Diphosphate <=> Xanthine + 5-Phospho-alpha-D-ribose 1-diphosphate (R02142, EC 2.4.2.22, 2.4.2.8). Catalysed by hypoxanthine phosphoribosyltransferase: SU5_0812; xanthine phosphoribosyltransferase: SU5_0953.
Xanthosine 5'-phosphate => Xanthosine. Xanthosine 5'-phosphate + H2O <=> Xanthosine + Orthophosphate (R02719, EC 3.1.3.5). Catalysed by 5'-nucleotidase: SU5_01365; 5'/3'-nucleotidase: SU5_03408; 5'-nucleotidase / UDP-sugar diphosphatase: SU5_01188.
Xanthosine <=> Xanthine. Xanthosine + Orthophosphate <=> Xanthine + alpha-D-Ribose 1-phosphate (R02297, EC 2.4.2.1). Catalysed by purine-nucleoside phosphorylase: SU5_03025; purine-nucleoside phosphorylase: SU5_0608; purine/pyrimidine-nucleoside phosphorylase: SU5_01083.
Allantoate => (S)-Ureidoglycine. Allantoate + H2O <=> (S)-Ureidoglycine + Ammonia + CO2 (R02423, EC 3.5.3.9). Catalysed by allantoate deiminase: SU5_01220.
(S)-Ureidoglycine => (S)-Ureidoglycolate. (S)-Ureidoglycine + H2O <=> (S)-Ureidoglycolate + Ammonia (R05554, EC 3.5.3.26). Catalysed by (S)-ureidoglycine aminohydrolase: SU5_01219.
(S)-Ureidoglycolate <=> Urea + Glyoxylate. (S)-Ureidoglycolate <=> Glyoxylate + Urea (R00776, EC 4.3.2.3). Catalysed by ureidoglycolate lyase: SU5_01209.
(S)-Ureidoglycolate => Oxalureate. (S)-Ureidoglycolate + NAD+ <=> Oxalureate + NADH + H+ (R02935, EC 1.1.1.350). Catalysed by ureidoglycolate dehydrogenase (NAD+): SU5_01221.
Carbamoyl phosphate => HCO3- + Ammonia. ATP + Ammonia + HCO3- <=> ADP + Carbamoyl phosphate + H2O (R00150, EC 2.7.2.2). Catalysed by carbamate kinase: SU5_0514, SU5_01225.
(S)-Ureidoglycolate => Oxalureate. (S)-Ureidoglycolate + NADP+ <=> Oxalureate + NADPH + H+ (R02936, EC 1.1.1.154). Catalysed by ureidoglycolate dehydrogenase (NAD+): SU5_01221.
P1,P4-Bis(5'-adenosyl)tetraphosphate => ADP. P1,P4-Bis(5'-adenosyl)tetraphosphate + H2O <=> 2 ADP (R00125, EC 3.6.1.41). Catalysed by bis(5'-nucleosyl)-tetraphosphatase (symmetrical): SU5_0722.
ATP => AMP. ATP + H2O <=> AMP + Diphosphate (R00087, EC 3.6.1.9). Catalysed by nucleoside triphosphate diphosphatase: SU5_03435.
ATP => 3',5'-Cyclic AMP. ATP <=> 3',5'-Cyclic AMP + Diphosphate (R00089, EC 4.6.1.1). Catalysed by adenylate cyclase, class 1: SU5_051.
3',5'-Cyclic AMP => AMP. 3',5'-Cyclic AMP + H2O <=> AMP (R00191, EC 3.1.4.53). Catalysed by 3',5'-cyclic-AMP phosphodiesterase: SU5_03679.
ATP => dATP. ATP + Formate <=> dATP + CO2 + H2O (R11634, EC 1.1.98.6). Catalysed by ribonucleoside-triphosphate reductase (formate): SU5_0501.
GMP => IMP. IMP + Ammonia + NADP+ <=> GMP + NADPH + H+ (R01134, EC 1.7.1.7). Catalysed by GMP reductase: SU5_0776.
GMP <=> Guanosine. ATP + Guanosine <=> ADP + GMP (R01228, EC 2.7.1.73). Catalysed by inosine kinase: SU5_01185.
Guanine => GMP. GMP + Diphosphate <=> Guanine + 5-Phospho-alpha-D-ribose 1-diphosphate (R01229, EC 2.4.2.22, 2.4.2.8). Catalysed by hypoxanthine phosphoribosyltransferase: SU5_0812; xanthine phosphoribosyltransferase: SU5_0953.
dGTP => dGMP. dGTP + H2O <=> dGMP + Diphosphate (R01855, EC 3.6.1.-). Catalysed by XTP/dITP diphosphohydrolase: SU5_03602.
dGMP <=> Deoxyguanosine. dGMP + H2O <=> Deoxyguanosine + Orthophosphate (R01968, EC 3.1.3.5, 3.1.3.89). Catalysed by 5'-nucleotidase: SU5_01365; 5'/3'-nucleotidase: SU5_03408; 5'-deoxynucleotidase: SU5_02925; 5'-nucleotidase / UDP-sugar diphosphatase: SU5_01188.
dGMP <=> dGDP. ATP + dGMP <=> ADP + dGDP (R02090, EC 2.7.4.8). Catalysed by guanylate kinase: SU5_04217.
N6-Succino-2-amino-2'-deoxyadenylate => dZMP. N6-Succino-2-amino-2'-deoxyadenylate <=> dZMP + Fumarate (R12851, EC 4.3.2.2). Catalysed by adenylosuccinate lyase: SU5_01858.
dZMP => dZDP. dZMP + ATP <=> dZDP + ADP (R12852, EC 2.7.4.8). Catalysed by guanylate kinase: SU5_04217.
dZDP => dZTP. dZDP + ATP <=> dZTP + ADP (R12853, EC 2.7.4.6). Catalysed by nucleoside-diphosphate kinase: SU5_03123.
Deoxyguanosine <=> Guanine. Deoxyguanosine + Orthophosphate <=> Guanine + 2-Deoxy-D-ribose 1-phosphate (R01969, EC 2.4.2.1). Catalysed by purine-nucleoside phosphorylase: SU5_03025; purine-nucleoside phosphorylase: SU5_0608.
dGTP => Deoxyguanosine. dGTP + H2O <=> Deoxyguanosine + Triphosphate (R01856, EC 3.1.5.1). Catalysed by dGTPase: SU5_0857.
GTP => GMP. GTP + H2O <=> GMP + Diphosphate (R00426, EC 3.6.1.9). Catalysed by nucleoside triphosphate diphosphatase: SU5_03435.
GTP => Guanosine 3'-diphosphate 5'-triphosphate. ATP + GTP <=> AMP + Guanosine 3'-diphosphate 5'-triphosphate (R00429, EC 2.7.6.5). Catalysed by GTP pyrophosphokinase: SU5_03446; GTP diphosphokinase / guanosine-3',5'-bis(diphosphate) 3'-diphosphatase: SU5_04219.
Guanosine 3'-diphosphate 5'-triphosphate <=> Guanosine 3',5'-bis(diphosphate). Guanosine 3'-diphosphate 5'-triphosphate + H2O <=> Guanosine 3',5'-bis(diphosphate) + Orthophosphate (R03409, EC 3.6.1.11, 3.6.1.40). Catalysed by exopolyphosphatase / guanosine-5'-triphosphate,3'-diphosphate pyrophosphatase: SU5_030, SU5_03102.
Guanosine 3',5'-bis(diphosphate) <=> GDP. Guanosine 3',5'-bis(diphosphate) + H2O <=> GDP + Diphosphate (R00336, EC 3.1.7.2). Catalysed by GTP diphosphokinase / guanosine-3',5'-bis(diphosphate) 3'-diphosphatase: SU5_04219.
GTP => 3',5'-Cyclic GMP. GTP <=> 3',5'-Cyclic GMP + Diphosphate (R00434, EC 4.6.1.1). Catalysed by adenylate cyclase, class 1: SU5_051.
GTP => dGTP. GTP + Formate <=> dGTP + CO2 + H2O (R11633, EC 1.1.98.6). Catalysed by ribonucleoside-triphosphate reductase (formate): SU5_0501.
ITP => IDP. ITP + H2O <=> IDP + Orthophosphate (R00719, EC 3.6.1.73). Catalysed by inosine/xanthosine triphosphatase: SU5_0623.
IDP <=> ITP. ATP + IDP <=> ADP + ITP (R00722, EC 2.7.4.6). Catalysed by nucleoside-diphosphate kinase: SU5_03123.
ITP => IMP. ITP + H2O <=> IMP + Diphosphate (R00720, EC 3.6.1.66). Catalysed by XTP/dITP diphosphohydrolase: SU5_03602; nucleoside triphosphate diphosphatase: SU5_03435.
ADP-ribose => D-Ribose 5-phosphate. ADP-ribose + H2O <=> AMP + D-Ribose 5-phosphate (R01054, EC 3.6.1.13, 3.6.1.-). Catalysed by ADP-ribose diphosphatase: SU5_03681; ADP compounds hydrolase: SU5_03970.
alpha-D-Ribose 1-phosphate <=> D-Ribose 5-phosphate (R01057, EC 5.4.2.2, 5.4.2.7). Catalysed by phosphoglucomutase: SU5_01382; phosphopentomutase: SU5_0607.
XTP => Xanthosine 5'-phosphate. XTP + H2O <=> Xanthosine 5'-phosphate + Diphosphate (R02720, EC 3.6.1.66). Catalysed by XTP/dITP diphosphohydrolase: SU5_03602.
dIDP <=> dITP. ATP + dIDP <=> ADP + dITP (R03530, EC 2.7.4.6). Catalysed by nucleoside-diphosphate kinase: SU5_03123.
dITP => 2'-Deoxyinosine 5'-phosphate. dITP + H2O <=> 2'-Deoxyinosine 5'-phosphate + Diphosphate (R03531, EC 3.6.1.66). Catalysed by XTP/dITP diphosphohydrolase: SU5_03602.
2',3'-Cyclic AMP => 3'-AMP. 2',3'-Cyclic AMP + H2O <=> 3'-AMP (R03537, EC 3.1.4.16). Catalysed by 2',3'-cyclic-nucleotide 2'-phosphodiesterase / 3'-nucleotidase: SU5_0472.
3'-AMP => Adenosine. 3'-AMP + H2O <=> Adenosine + Orthophosphate (R01562, EC 3.1.3.6). Catalysed by 2',3'-cyclic-nucleotide 2'-phosphodiesterase / 3'-nucleotidase: SU5_0472; 5'/3'-nucleotidase: SU5_03408.
2',3'-Cyclic GMP => Guanosine 3'-phosphate. 2',3'-Cyclic GMP + H2O <=> Guanosine 3'-phosphate (R05135, EC 3.1.4.16). Catalysed by 2',3'-cyclic-nucleotide 2'-phosphodiesterase / 3'-nucleotidase: SU5_0472.
Guanosine 3'-phosphate => Guanosine. Guanosine 3'-phosphate + H2O <=> Guanosine + Orthophosphate (R02148, EC 3.1.3.6). Catalysed by 2',3'-cyclic-nucleotide 2'-phosphodiesterase / 3'-nucleotidase: SU5_0472; 5'/3'-nucleotidase: SU5_03408.
Sulfate => Adenylyl sulfate. ATP + Sulfate <=> Diphosphate + Adenylyl sulfate (R00529, EC 2.7.7.4). Catalysed by sulfate adenylyltransferase subunit 1: SU5_03415; sulfate adenylyltransferase subunit 2: SU5_03416.
Adenylyl sulfate => 3'-Phosphoadenylyl sulfate. ATP + Adenylyl sulfate <=> ADP + 3'-Phosphoadenylyl sulfate (R00509, EC 2.7.1.25). Catalysed by adenylylsulfate kinase: SU5_03414.

## Modules complete in this genome
De novo purine biosynthesis, PRPP + glutamine => IMP (M00048)
Guanine ribonucleotide biosynthesis, IMP => GDP,GTP (M00050)
Deoxyribonucleotide biosynthesis, ADP/GDP/CDP/UDP => dATP/dGTP/dCTP/dUTP (M00053)
PRPP biosynthesis, ribose-5P => PRPP (M00005)
